Roseibacterium-elongatum (paromita98/RECONSTRUCTION-OF-GENOME-SCALE-METABOLIC-MODEL): L-isoleucine biosynthesis III
Organism: Roseicyclus elongatus
21 reactions and 5 genes.

1. L-Leucine:2-oxoglutarate aminotransferase (rxn00806_c0), EC 2.6.1.42
   2-Oxoglutarate + L-Leucine <-> L-Glutamate + 4MOP  (cytosol)
   Genes: NZ_CP004372_1_1203467_1204297

2. L-Valine:2-oxoglutarate aminotransferase (rxn00903_c0), EC 2.6.1.42
   2-Oxoglutarate + L-Valine <-> L-Glutamate + 3-Methyl-2-oxobutanoate  (cytosol)
   Genes: NZ_CP004372_1_1203467_1204297

3. L-Isoleucine:2-oxoglutarate aminotransferase (rxn01575_c0), EC 2.6.1.42
   2-Oxoglutarate + L-Isoleucine <-> L-Glutamate + 3MOP  (cytosol)
   Genes: NZ_CP004372_1_1203467_1204297

4. (R)-2,3-Dihydroxy-3-methylbutanoate:NADP+ oxidoreductase (isomerizing) (rxn15466_c0), EC 1.1.1.86, 1.1.1.89
   NADP + (2R)-2,3-dihydroxy-3-methylbutanoate <-> H+ + NADPH + (2S)-2-hydroxy-2-methyl-3-oxobutanoate  (cytosol)
   Genes: NZ_CP004372_1_1992437_1991418

5. (S)-2-Acetolactate pyruvate-lyase (carboxylating) (rxn15491_c0), EC 2.2.1.6, 4.1.3.18
   TPP + (2S)-2-hydroxy-2-methyl-3-oxobutanoate <-> Pyruvate + 2-Hydroxyethyl-ThPP  (cytosol)
   Genes: NZ_CP004372_1_2994603_2996321

6. pyruvate:pyruvate acetaldehydetransferase (decarboxylating) (rxn00003_c0), EC 2.2.1.6, 4.1.3.18
   H+ + 2 Pyruvate -> CO2 + ALCTT  (cytosol)
   Genes: NZ_CP004372_1_2994603_2996321

7. 2-Acetolactate pyruvate-lyase (carboxylating) (rxn02185_c0), EC 2.2.1.6, 4.1.3.18
   ALCTT + TPP <-> Pyruvate + 2-Hydroxyethyl-ThPP  (cytosol)
   Genes: NZ_CP004372_1_2994603_2996321

8. pyruvate:thiamin diphosphate acetaldehydetransferase (decarboxylating) (rxn00011_c0), EC 2.2.1.6, 4.1.3.18
   H+ + Pyruvate + TPP -> CO2 + 2-Hydroxyethyl-ThPP  (cytosol)
   Genes: NZ_CP004372_1_2994603_2996321

9. (S)-2-Aceto-2-hydroxybutanoate pyruvate-lyase (carboxylating) (rxn03194_c0), EC 2.2.1.6, 4.1.3.18
   2-Hydroxyethyl-ThPP + 2-Oxobutyrate <-> TPP + 2-Aceto-2-hydroxybutanoate  (cytosol)
   Genes: NZ_CP004372_1_2994603_2996321

10. (S)-2-Aceto-2-hydroxybutanoate:NADP+ oxidoreductase (isomerizing) (rxn03436_c0), EC 1.1.1.86, 1.1.1.89
   2-Aceto-2-hydroxybutanoate <-> (R)-3-Hydroxy-3-methyl-2-oxopentanoate  (cytosol)
   Genes: NZ_CP004372_1_1992437_1991418

11. (R)-2,3-Dihydroxy-3-methylpentanoate:NADP+ oxidoreductase (isomerizing) (rxn03435_c0), EC 1.1.1.86, 1.1.1.89
   NADP + 2,3-Dihydroxy-3-methylvalerate <-> H+ + NADPH + (R)-3-Hydroxy-3-methyl-2-oxopentanoate  (cytosol)
   Genes: NZ_CP004372_1_1992437_1991418

12. ketol-acid reductoisomerase (2-Acetolactate) (rxn08764_c0), EC 1.1.1.86, 1.1.1.89
   H+ + NADPH + 2-Aceto-2-hydroxybutanoate <-> NADP + 2,3-Dihydroxy-3-methylvalerate  (cytosol)
   Genes: NZ_CP004372_1_1992437_1991418

13. (R)-2,3-Dihydroxy-3-methylpentanoate hydro-lyase (rxn03437_c0), EC 4.2.1.9
   2,3-Dihydroxy-3-methylvalerate -> H2O + 3MOP  (cytosol)
   Genes: NZ_CP004372_1_1130119_1131393 or NZ_CP004372_1_2935892_2934099

14. dihydroxy-acid dehydratase (2,3-dihydroxy-3-methylpentanoate) (rxn09889_c0), EC 4.2.1.9
   2,3-Dihydroxy-3-methylvalerate -> H2O + (R)-2-Oxo-3-methylpentanoate  (cytosol)
   Genes: NZ_CP004372_1_1130119_1131393 or NZ_CP004372_1_2935892_2934099

15. pyruvate:2-oxobutanoate acetaldehydetransferase (decarboxylating) (rxn08043_c0), EC 2.2.1.6, 4.1.3.18
   H+ + Pyruvate + 2-Oxobutyrate -> CO2 + 2-Aceto-2-hydroxybutanoate  (cytosol)
   Genes: NZ_CP004372_1_2994603_2996321

16. pyruvate:pyruvate acetaldehydetransferase (decarboxylating) (rxn15021_c0), EC 2.2.1.6, 4.1.3.18
   H+ + 2 Pyruvate -> CO2 + (2S)-2-hydroxy-2-methyl-3-oxobutanoate  (cytosol)
   Genes: NZ_CP004372_1_2994603_2996321

17. (S)-2-Acetolactate methylmutase (rxn15511_c0), EC 1.1.1.86, 1.1.1.89
   (2S)-2-hydroxy-2-methyl-3-oxobutanoate <-> 2-Oxo-3-hydroxyisovalerate  (cytosol)
   Genes: NZ_CP004372_1_1992437_1991418

18. (R)-2,3-Dihydroxy-3-methylbutanoate:NADP+ oxidoreductase (isomerizing) (rxn03068_c0), EC 1.1.1.86, 1.1.1.89
   NADP + 2,3-Dihydroxy-isovalerate <-> H+ + NADPH + 2-Oxo-3-hydroxyisovalerate  (cytosol)
   Genes: NZ_CP004372_1_1992437_1991418

19. 2,3-Dihydroxy-3-methylbutanoate:NADP+ oxidoreductase (isomerizing) (rxn02186_c0), EC 1.1.1.86, 1.1.1.89
   H+ + ALCTT + NADPH -> NADP + 2,3-Dihydroxy-isovalerate  (cytosol)
   Genes: NZ_CP004372_1_1992437_1991418

20. 2,3-Dihydroxy-3-methylbutanoate hydro-lyase (rxn00898_c0), EC 4.2.1.9
   2,3-Dihydroxy-isovalerate -> H2O + 3-Methyl-2-oxobutanoate  (cytosol)
   Genes: NZ_CP004372_1_1130119_1131393 or NZ_CP004372_1_2935892_2934099

21. (R)-2,3-Dihydroxy-3-methylbutanoate hydro-lyase (rxn15467_c0), EC 4.2.1.9
   (2R)-2,3-dihydroxy-3-methylbutanoate -> H2O + 3-Methyl-2-oxobutanoate  (cytosol)
   Genes: NZ_CP004372_1_1130119_1131393 or NZ_CP004372_1_2935892_2934099